One subsystem of AGORA 1.03 Lactobacillus johnsonii NCC 533, a genome-scale metabolic model of Lactobacillus johnsonii NCC 533: 5 reactions and 1 gene.

reaction | equation | compartment | EC | gene rule | PMID
Acetyl-L,L-diaminopimelate aminotransferase | 2-Oxoglutarate + N6-Acetyl-LL-2,6-diaminoheptanedioate <-> N Acetyl L 2 amino 6 oxopimelate + L-glutamate(1-) | cytosol | - | 257314.11.peg.1214 | -
dihydrodipicolinate synthase | L-Aspartate 4-semialdehyde + pyruvate -> 2,3-Dihydrodipicolinate + 2 H2O + H+ | cytosol | - | - | -
dihydrodipicolinate reductase (NADPH) | 2,3-Dihydrodipicolinate + H+ + NADPH -> NADP+ + 2,3,4,5-Tetrahydrodipicolinate | cytosol | 1.3.1.26 | - | -
2,3,4,5-Tetrahydrodipicolinate conversion to L-2-Amino-6-oxopimelate (spontaneous) | H2O + H+ + 2,3,4,5-Tetrahydrodipicolinate -> L-2-Amino-6-oxopimelate | cytosol | - | - | -
L-2-Amino-6-oxopimelate conversion to 2,3,4,5-Tetrahydrodipicolinate (spontaneous) | L-2-Amino-6-oxopimelate -> H2O + H+ + 2,3,4,5-Tetrahydrodipicolinate | cytosol | - | - | -

Subsystem: Lysine metabolism